Cyanoamino acid metabolism in Halorubrum lacusprofundi (strain ATCC 49239 / DSM 5036 / JCM 8891 / ACAM 34)
Subsystem of Path2Models BMID000000141623, a genome-scale metabolic model of Halorubrum lacusprofundi (strain ATCC 49239 / DSM 5036 / JCM 8891 / ACAM 34). It holds 6 reactions and 13 genes.
The model assigns no subsystems; reactions are grouped by the KEGG pathway of their KEGG reaction, so a group may be only a fragment of its pathway. Arrows are two-way because the pipeline did not curate directions.

- (6R)-5,10-methylenetetrahydrofolate + H2O + glycine ⇌ L-serine + (6S)-5,6,7,8-tetrahydrofolate in the intracellular. 5,10-Methylenetetrahydrofolate:glycine hydroxymethyltransferase (EC 2.1.2.1), encoded by glyA or ygfZ or gcvT or MetaCyc_GIWW_2082_MONOMER.
- H2O + gamma-Glutamyl-beta-cyanoalanine ⇌ H(+) + 3-cyano-L-alaninate + L-glutamate in the intracellular. (5-Glutamyl)-peptide:amino-acid 5-glutamyltransferase (EC 2.3.2.2), encoded by ggt.
- H2O + gamma-glutamyl-beta-aminopropiononitrile ⇌ β-aminopropionitrile + L-glutamate in the intracellular. gamma-Glutamyl-beta-aminopropiononitrile amidohydrolase (EC 2.3.2.2), encoded by ggt.
- formamide + H2O ⇌ NH4(+) + formate in the intracellular. Formamide amidohydrolase (EC 3.5.1.49), encoded by fmdA or MetaCyc_GIWW_1913_MONOMER or MetaCyc_GIWW_2064_MONOMER or MetaCyc_GIWW_2337_MONOMER.
- NH4(+) + L-aspartate(1-) ⇌ L-asparagine zwitterion + H2O in the intracellular. L-Asparagine amidohydrolase (EC 3.5.1.1, 3.5.1.38, 3.5.5.4), encoded by HLAC_RS11290 or HLAC_RS03030 or MetaCyc_GIWW_2324_MONOMER.
- H(+) + diphosphate(3-) + AMP + L-asparagine zwitterion ⇌ NH4(+) + ATP + L-aspartate(1-) in the intracellular. L-aspartate:ammonia ligase (AMP-forming) (EC 6.3.1.1, 6.3.5.4), encoded by HLAC_RS03030 or HLAC_RS11290 or MetaCyc_GIWW_628_MONOMER.